One subsystem of Model Exported from COBRA Toolbox (emilpaulitz/PCM), a genome-scale metabolic model of an organism or community that the file does not name: 7 reactions and 7 genes.

reaction | equation | compartment | EC | gene rule | PMID
ATP sulfurylase | Adenosine 5-triphosphate + H+, proton + Sulfate + 5.67206 prot_G00768 => Diphosphate, Pyrophosphate + Adenosine 5-phosphosulfate | chloroplast | 2.7.7.4 | ATSah_0_3G32040 | -
ATP:adenylylsulfate 3'-phosphotransferase | Adenosine 5-triphosphate + 3 H+, proton + Adenosine 5-phosphosulfate + 0.165483 prot_Q43295 => Adenosine 5-diphosphate + 3'-Phosphoadenylyl sulfate | chloroplast | 2.7.1.25 | At2g14750 | -
ATP:adenylylsulfate 3'-phosphotransferase | Adenosine 5-triphosphate + 3 H+, proton + Adenosine 5-phosphosulfate + 0.17765 prot_O49196 => Adenosine 5-diphosphate + 3'-Phosphoadenylyl sulfate | chloroplast | 2.7.1.25 | At4g39940 | -
ATP:adenylylsulfate 3'-phosphotransferase | Adenosine 5-triphosphate + 3 H+, proton + Adenosine 5-phosphosulfate + 0.18925 prot_Q84JF0 => Adenosine 5-diphosphate + 3'-Phosphoadenylyl sulfate | chloroplast | 2.7.1.25 | At5g67520 | -
ATP sulfurylase | Adenosine 5-triphosphate + H+, proton + Sulfate + 5.74855 prot_G01194 => Diphosphate, Pyrophosphate + Adenosine 5-phosphosulfate | chloroplast | 2.7.7.4 | ATSah_0_4G22580 | -
ATP sulfurylase | Adenosine 5-triphosphate + H+, proton + Sulfate + 5.77067 prot_G01571 => Diphosphate, Pyrophosphate + Adenosine 5-phosphosulfate | chloroplast | 2.7.7.4 | ATSah_0_5G42560 | -
SO3 reductase | 7 H+, proton + Sulfite + 6 Reduced ferredoxin + 1.84182 prot_G01259 => 3 H2O, water + 6 Oxidized ferredoxin + Hydrosulfide | chloroplast | 1.8.7.1 | ATSah_0_5G13410 | -

Subsystem: MetaCyc:assimilatory sulfate reduction IV